Cardiolipin Biosynthesis CL(10:0/16:0/18:0/24:0) (SMP0600037)

Organism: Rattus norvegicus
Category: Metabolite Pathway / Metabolic
Propagated by homology from SMP0178177

Summary:
Cardiolipin (CL) is an important component of the inner mitochondrial membrane where it constitutes about 20% of the total lipid composition. It is essential for the optimal function of numerous enzymes that are involved in mitochondrial energy metabolism (Wikipedia). Cardiolipin biosynthesis occurs mainly in the mitochondria, but there also exists an alternative synthesis route for CDP-diacylglycerol that takes place in the endoplasmic reticulum. This second route may supplement this pathway. All membrane-localized enzymes are coloured dark green in the image. First, dihydroxyacetone phosphate (or glycerone phosphate) from glycolysis is used by the cytosolic enzyme glycerol-3-phosphate dehydrogenase [NAD(+)] to synthesize sn-glycerol 3-phosphate. Second, the mitochondrial outer membrane enzyme glycerol-3-phosphate acyltransferase esterifies an acyl-group to the sn-1 position of sn-glycerol 3-phosphate to form 1-acyl-sn-glycerol 3-phosphate (lysophosphatidic acid or LPA). Third, the enzyme 1-acyl-sn-glycerol-3-phosphate acyltransferase converts LPA into phosphatidic acid (PA or 1,2-diacyl-sn-glycerol 3-phosphate) by esterifying an acyl-group to the sn-2 position of the glycerol backbone. PA is then transferred to the inner mitochondrial membrane to continue cardiolipin synthesis. Fourth, magnesium-dependent phosphatidate cytidylyltransferase catalyzes the conversion of PA into CDP-diacylglycerol. Fifth, CDP-diacylglycerol--glycerol-3-phosphate 3-phosphatidyltransferase synthesizes phosphatidylglycerophosphate (PGP). Sixth, phosphatidylglycerophosphatase and protein-tyrosine phosphatase dephosphorylates PGP to form phosphatidylglycerol (PG). Last, cardiolipin synthase catalyzes the synthesis of cardiolipin by transferring a phosphatidyl group from a second CDP-diacylglycerol to PG. It requires a divalent metal cation cofactor.

References:
PMID 15057822, PMID 22673903, PMID 15489334, PMID 15632090